metannogen (qiqiguana/candor): Tyrosine metabolism
Organism: an organism or community that the file does not name
43 reactions.
The model file names no subsystems; reactions are grouped by the subsystem or pathway that their identifiers have in BiGG, VMH, KEGG or MetaCyc, so a group may be only a fragment of its pathway.

- 3,4_Dihydroxyphenylacetaldehyde + NAD+ + H2O ⇌ 3,4_Dihydroxyphenylacetate + NADH + H+ in the mitochondrium. 3,4 Dihydroxyphenylacetaldehyde:NAD+ oxidoreductase, no gene assigned.
- 3,4_Dihydroxymandelaldehyde + NAD+ + H2O ⇌ 3,4_Dihydroxymandelate + NADH + H+ in the mitochondrium. 3,4 Dihydroxymandelaldehyde:NAD+ oxidoreductase, no gene assigned.
- 3,4_Dihydroxymandelaldehyde + H2O + NADP+ ⇌ 3,4_Dihydroxymandelate + NADPH + H+ in the mitochondrium. 3,4 Dihydroxymandelaldehyde:NADP+ oxidoreductase, no gene assigned.
- 3 Methoxy 4 hydroxyphenylacetaldehyde + NAD+ + H2O → NADH + H+ + Homovanillate in the mitochondrium. 3 Methoxy 4 hydroxyphenylacetaldehyde:NAD+ oxidoreductase, no gene assigned.
- 3 Methoxy 4 hydroxyphenylacetaldehyde + H2O + NADP+ ⇌ NADPH + H+ + Homovanillate in the mitochondrium. 3 Methoxy 4 hydroxyphenylacetaldehyde:NADP+ oxidoreductase, no gene assigned.
- 3 Methoxy 4 hydroxyphenylglycolaldehyde + NAD+ + H2O ⇌ NADH + H+ + 3 Methoxy 4 hydroxymandelate in the mitochondrium. 3 Methoxy 4 hydroxyphenylglycolaldehyde:NAD+ oxidoreductase, no gene assigned.
- 3 Methoxy 4 hydroxyphenylglycolaldehyde + H2O + NADP+ ⇌ NADPH + H+ + 3 Methoxy 4 hydroxymandelate in the mitochondrium. 3 Methoxy 4 hydroxyphenylglycolaldehyde:NADP+ oxidoreductase, no gene assigned.
- 4_Hydroxyphenylacetaldehyde + H2O + NADP+ ⇌ 4_Hydroxyphenylacetate + NADPH + H+ in the mitochondrium. 4 Hydroxyphenylacetaldehyde:NADP+ oxidoreductase, no gene assigned.
- 1H Imidazole 4 ethanamine + H2O + Oxygen ⇌ Imidazole 4 acetaldehyde + H2O2 + NH3 in the cytosol. Tyramine:oxygen oxidoreductase deaminating flavin containing, no gene assigned.
- Tryptamine + H2O + Oxygen ⇌ Indole 3 acetaldehyde + H2O2 + NH3 in the cytosol. Tyramine:oxygen oxidoreductase deaminating flavin containing, no gene assigned.
- Tyramine + H2O + Oxygen ⇌ 4_Hydroxyphenylacetaldehyde + H2O2 + NH3 in the cytosol. Tyramine:oxygen oxidoreductase deaminating flavin containing, no gene assigned.
- 4_Hydroxyphenylacetaldehyde + H2O + NADP+ ⇌ 4_Hydroxyphenylacetate + NADPH + H+ in the cytosol. 4 Hydroxyphenylacetaldehyde:NADP+ oxidoreductase, no gene assigned.
- L_Noradrenaline + H2O + Oxygen ⇌ 3,4_Dihydroxymandelaldehyde + H2O2 + NH3 in the cytosol. 4 [ 1R 2 Amino 1 hydroxyethyl] 1,2 benzenediol:oxygen oxidoreductase deaminating flavin containing, no gene assigned.
- 3,4_Dihydroxymandelaldehyde + NAD+ + H2O ⇌ 3,4_Dihydroxymandelate + NADH + H+ in the cytosol. 3,4 Dihydroxymandelaldehyde:NAD+ oxidoreductase, no gene assigned.
- 3,4_Dihydroxymandelaldehyde + H2O + NADP+ ⇌ 3,4_Dihydroxymandelate + NADPH + H+ in the cytosol. 3,4 Dihydroxymandelaldehyde:NADP+ oxidoreductase, no gene assigned.
- 3,4_Dihydroxymandelate + S Adenosyl L methionine ⇌ S Adenosyl L homocysteine + 3 Methoxy 4 hydroxymandelate in the cytosol. S Adenosyl L methionine:catechol O methyltransferase, no gene assigned.
- S Adenosyl L methionine + L_Noradrenaline ⇌ S Adenosyl L homocysteine + L_Normetanephrine in the cytosol. S Adenosyl L methionine:catechol O methyltransferase, no gene assigned.
- S Adenosyl L methionine + L_Adrenaline ⇌ S Adenosyl L homocysteine + L_Metanephrine in the cytosol. S Adenosyl L methionine:catechol O methyltransferase, no gene assigned.
- S Adenosyl L methionine + 3,4_Dihydroxyphenylacetate ⇌ S Adenosyl L homocysteine + Homovanillate in the cytosol. S Adenosyl L methionine:catechol O methyltransferase, no gene assigned.
- S Adenosyl L methionine + Dopamine ⇌ S Adenosyl L homocysteine + 3_Methoxytyramine in the cytosol. S Adenosyl L methionine:catechol O methyltransferase, no gene assigned.
- 3_Methoxytyramine + H2O + Oxygen ⇌ 3 Methoxy 4 hydroxyphenylacetaldehyde + H2O2 + NH3 in the cytosol. 3 Methoxytyramine:oxygen oxidoreductase deaminating copper containing, no gene assigned.
- 3 Methoxy 4 hydroxyphenylacetaldehyde + NAD+ + H2O → NADH + H+ + Homovanillate in the cytosol. 3 Methoxy 4 hydroxyphenylacetaldehyde:NAD+ oxidoreductase, no gene assigned.
- 3 Methoxy 4 hydroxyphenylacetaldehyde + H2O + NADP+ ⇌ NADPH + H+ + Homovanillate in the cytosol. 3 Methoxy 4 hydroxyphenylacetaldehyde:NADP+ oxidoreductase, no gene assigned.
- L_Metanephrine + H2O + Oxygen ⇌ 3 Methoxy 4 hydroxyphenylglycolaldehyde + H2O2 + Methylamine in the cytosol. L Metanephrine:oxygen oxidoreductase deaminating flavin containing, no gene assigned.
- L_Adrenaline + H2O + Oxygen ⇌ 3,4_Dihydroxymandelaldehyde + Methylamine + H2O2 in the cytosol. 4 [ 1R 1 Hydroxy 2 methylamino ethyl] 1,2 benzenediol:oxygen oxidoreductase deaminating flavin containing, no gene assigned.
- 3 Methoxy 4 hydroxyphenylglycolaldehyde + NAD+ + H2O ⇌ NADH + H+ + 3 Methoxy 4 hydroxymandelate in the cytosol. 3 Methoxy 4 hydroxyphenylglycolaldehyde:NAD+ oxidoreductase, no gene assigned.
- 3 Methoxy 4 hydroxyphenylglycolaldehyde + H2O + NADP+ ⇌ NADPH + H+ + 3 Methoxy 4 hydroxymandelate in the cytosol. 3 Methoxy 4 hydroxyphenylglycolaldehyde:NADP+ oxidoreductase, no gene assigned.
- L_Normetanephrine + H2O + Oxygen ⇌ 3 Methoxy 4 hydroxyphenylglycolaldehyde + H2O2 + NH3 in the cytosol. L Normetanephrine:oxygen oxidoreductase deaminating copper containing, no gene assigned.
- 1,3_Diaminopropane + H2O + Oxygen ⇌ 3_Aminopropanal + H2O2 + NH3 in the cytosol. Tyramine:oxygen oxidoreductase deaminating flavin containing, no gene assigned.
- Cadaverine + H2O + Oxygen ⇌ 5_Aminopentanal + H2O2 + NH3 in the cytosol. Tyramine:oxygen oxidoreductase deaminating flavin containing, no gene assigned.
- N_Methylputrescine + H2O + Oxygen ⇌ 4_Methylaminobutanal + H2O2 + NH3 in the cytosol. Tyramine:oxygen oxidoreductase deaminating flavin containing, no gene assigned.
- Dopamine + H2O + Oxygen ⇌ 3,4_Dihydroxyphenylacetaldehyde + H2O2 + NH3 in the cytosol. Tyramine:oxygen oxidoreductase deaminating flavin containing, no gene assigned.
- 3,4_Dihydroxyphenylacetaldehyde + NAD+ + H2O ⇌ 3,4_Dihydroxyphenylacetate + NADH + H+ in the cytosol. 3,4 Dihydroxyphenylacetaldehyde:NAD+ oxidoreductase, no gene assigned.
- Phenethylamine + H2O + Oxygen ⇌ Phenylacetaldehyde + H2O2 + NH3 in the cytosol. Tyramine:oxygen oxidoreductase deaminating flavin containing, no gene assigned.
- Fumarate + Acetoacetate ⇌ 4_Fumarylacetoacetate + H2O in the cytosol. 4 fumarylacetoacetate fumarylhydrolase, no gene assigned.
- 4_Maleylacetoacetate ⇌ 4_Fumarylacetoacetate in the cytosol. 4 Maleylacetoacetate cis trans isomerase, no gene assigned.
- Homogentisate + Oxygen ⇌ 4_Maleylacetoacetate in the cytosol. Homogentisate:oxygen 1,2 oxidoreductase decyclizing, no gene assigned.
- Oxygen + 2 L_Tyrosine ⇌ 2 3,4 Dihydroxy L phenylalanine in the cytosol. 1,2 Benzenediol:oxygen oxidoreductase, no gene assigned.
- Oxygen + 2 3,4 Dihydroxy L phenylalanine ⇌ 2 H2O + 2 Dopaquinone in the cytosol. 3,4 dihydroxy L phenylalanine:oxygen oxidoreductase, no gene assigned.
- S Adenosyl L methionine + L_Adrenaline ⇌ S Adenosyl L homocysteine + L_Metanephrine in the microsome. S Adenosyl L methionine:catechol O methyltransferase, no gene assigned.
- 3,4_Dihydroxymandelate + S Adenosyl L methionine ⇌ S Adenosyl L homocysteine + 3 Methoxy 4 hydroxymandelate in the microsome. S Adenosyl L methionine:catechol O methyltransferase, no gene assigned.
- Gentisate_aldehyde + NAD+ + H2O ⇌ 2,5_Dihydroxybenzoate + NADH + H+ in the cytosol. Gentisate aldehyde:NAD+ oxidoreductase, no gene assigned.
- 2,5_Dihydroxybenzoate + H2O2 ⇌ Gentisate_aldehyde + Oxygen + H2O in the cytosol. 2,5_Dihydroxybenzoate + H2O2 <=> Gentisate_aldehyde + Oxygen + H2O, no gene assigned.